One subsystem of AGORA2 Staphylococcus aureus subsp aureus CIG1096, a genome-scale metabolic model of Staphylococcus aureus subsp aureus CIG1096, version 2.01: 22 reactions and 24 genes.

- L-aspartate + ATP => 4-Phospho-L-aspartate + ADP in the cytosol. aspartate kinase, irreversible, encoded by 931443.3.1807.peg or 931443.3.1872.peg.
- L-Aspartate 4-semialdehyde + Nicotinamide adenine dinucleotide phosphate + hydrogenphosphate <=> 4-Phospho-L-aspartate + proton + Nicotinamide adenine dinucleotide phosphate - reduced in the cytosol. aspartate-semialdehyde dehydrogenase (EC 1.2.1.11), encoded by 931443.3.1873_2.peg. MetaNetX MNXR832.
- Choline + Nicotinamide adenine dinucleotide => betaine aldehyde + proton + Nicotinamide adenine dinucleotide - reduced in the cytosol. choline dehydrogenase (EC 1.1.1.-, 1.1.1.1), encoded by SACIG1096_RS06560. Rhea 33054; KEGG R08557; MetaNetX MNXR96697.
- betaine aldehyde + Water + Nicotinamide adenine dinucleotide => glycine betaine + 2 proton + Nicotinamide adenine dinucleotide - reduced in the cytosol. betaine-aldehyde dehydrogenase (EC 1.2.1.8), encoded by SACIG1096_RS06565. Rhea 15308; KEGG R02565; MetaNetX MNXR96237.
- betaine aldehyde + Water + Nicotinamide adenine dinucleotide phosphate => glycine betaine + 2 proton + Nicotinamide adenine dinucleotide phosphate - reduced in the cytosol. betaine-aldehyde dehydrogenase (EC 1.2.1.8), encoded by SACIG1096_RS06565. Rhea 30070; KEGG R02566; MetaNetX MNXR96238.
- proton + 3-hydroxypyruvate + Nicotinamide adenine dinucleotide - reduced <=> D-glycerate + Nicotinamide adenine dinucleotide in the cytosol. glycerate dehydrogenase (EC 1.1.1.29), encoded by SACIG1096_RS11370 or SACIG1096_RS05080. MetaNetX MNXR2769.
- proton + 3-hydroxypyruvate + Nicotinamide adenine dinucleotide phosphate - reduced <=> D-glycerate + Nicotinamide adenine dinucleotide phosphate in the cytosol. Glycerate dehydrogenase (NADP) (EC 1.1.1.79, 1.1.1.81), encoded by SACIG1096_RS05080 or SACIG1096_RS11370. MetaNetX MNXR3016.
- L-homoserine + Nicotinamide adenine dinucleotide <=> L-Aspartate 4-semialdehyde + proton + Nicotinamide adenine dinucleotide - reduced in the cytosol. homoserine dehydrogenase (NADH) (EC 1.1.1.3), encoded by 931443.3.1808.peg. MetaNetX MNXR3044.
- L-homoserine + Nicotinamide adenine dinucleotide phosphate <=> L-Aspartate 4-semialdehyde + proton + Nicotinamide adenine dinucleotide phosphate - reduced in the cytosol. homoserine dehydrogenase (NADPH) (EC 1.1.1.3), encoded by 931443.3.1808.peg. MetaNetX MNXR3045.
- ATP + L-homoserine => ADP + proton + O-phosphonato-L-homoserine(2-) in the cytosol. homoserine kinase (EC 2.7.1.39), encoded by 931443.3.1810_6.peg or 931443.3.1811_6.peg. Rhea 13988; KEGG R01771; MetaNetX MNXR100737.
- Water + O-phosphonato-L-homoserine(2-) => hydrogenphosphate + L-threonine in the cytosol. Threonine Synthase (EC 4.2.3.1), encoded by 931443.3.1809.peg. KEGG R01466; MetaNetX MNXR104846.
- L-threonine => Acetaldehyde + Glycine in the cytosol. Threonine aldolase, encoded by 931443.3.1796.peg.
- Glycine + proton + Lipoylprotein => S-Aminomethyldihydrolipoylprotein + Carbon dioxide in the cytosol. glycine-cleavage complex (EC 1.4.4.2), encoded by SACIG1096_RS14615 or SACIG1096_RS14620. MetaNetX MNXR55549.
- S-Aminomethyldihydrolipoylprotein + 5,6,7,8-Tetrahydrofolate => Dihydrolipolprotein + 5,10-Methylenetetrahydrofolate + Ammonium in the cytosol. glycine cleavage complex (EC 2.1.2.10), encoded by SACIG1096_RS14625 and SACIG1096_RS10905. MetaNetX MNXR82977.
- Dihydrolipolprotein + Nicotinamide adenine dinucleotide => proton + Lipoylprotein + Nicotinamide adenine dinucleotide - reduced in the cytosol. glycine-cleavage complex (EC 1.8.1.4), encoded by (SACIG1096_RS10905 and unknown gene) or (SACIG1096_RS10905 and SACIG1096_RS14620 and SACIG1096_RS14615). MetaNetX MNXR2572.
- L-serine + 5,6,7,8-Tetrahydrofolate <=> Glycine + Water + 5,10-Methylenetetrahydrofolate in the cytosol. Glycine Hydroxymethyltransferase, Reversible (EC 2.1.2.1), encoded by 931443.3.2636.peg. Rhea 15484; KEGG R00945; MetaNetX MNXR100142.
- Acetyl-CoA + Glycine => L-2-amino-3-oxobutanoic acid + Coenzyme A in the cytosol. glycine C-acetyltransferase irreversible, encoded by 931443.3.1057_4.peg.
- Nicotinamide adenine dinucleotide + L-threonine => L-2-amino-3-oxobutanoic acid + proton + Nicotinamide adenine dinucleotide - reduced in the cytosol. L-threonine dehydrogenase (EC 1.1.1.103), encoded by 931443.3.1060.peg. MetaNetX MNXR69968.
- L-threonine => 2-Oxobutanoate + Ammonium in the cytosol. L-Threonine Deaminase (EC 4.3.1.19), encoded by 931443.3.1914_2.peg or 931443.3.2584_3.peg. KEGG R00996; MetaNetX MNXR104714.
- 3-Phospho-D-glycerate + Nicotinamide adenine dinucleotide <=> 3-phosphonatooxypyruvate(3-) + proton + Nicotinamide adenine dinucleotide - reduced in the cytosol. 3-Phospho-D-glycerateNAD+ 2-oxidoreductase (EC 1.1.1.95), encoded by SACIG1096_RS15540. MetaNetX MNXR4184.
- 3-phosphonatooxypyruvate(3-) + L-glutamate => 2-Oxoglutarate + O-Phospho-L-serine in the cytosol. Phosphoserine Transaminase (EC 2.6.1.52), encoded by 931443.3.2269_3.peg. Rhea 14332; KEGG R04173; MetaNetX MNXR103225.
- Water + O-Phospho-L-serine => hydrogenphosphate + L-serine in the cytosol. Phosphoserine Phosphatase (L-Serine) (EC 3.1.3.3), encoded by 931443.3.2271_4.peg. Rhea 21211; KEGG R00582; MetaNetX MNXR103260.

Subsystem: Glycine, serine, alanine, and threonine metabolism